One subsystem of SRR9219915.asm1 (Gibbons-Lab/2021_microbiome_course_data), a genome-scale metabolic model of an organism or community that the file does not name: 5 reactions and 3 genes.
The model file names no subsystems; reactions are grouped by the subsystem or pathway that their identifiers have in BiGG, VMH, KEGG or MetaCyc, so a group may be only a fragment of its pathway.

1. Methylcrotonoyl-CoA carboxylase, EC 6.4.1.4
   3-Methylbut-2-enoyl-CoA + ATP + Bicarbonate → 3-Methylglutaconyl-CoA + ADP + H+ + Phosphate  (cytosol)
   Genes: k141_17_273 and k141_17_274
   KEGG R04138; MetaNetX MNXR101411

2. Methylglutaconyl-CoA hydratase, EC 4.2.1.18
   3-Methylglutaconyl-CoA + H2O ⇌ Hydroxymethylglutaryl CoA  (cytosol)
   MetaNetX MNXR101513

3. 2-oxoisovalerate dehydrogenase (acylating; 4-methyl-2-oxopentaoate), EC 1.2.1.25
   4-Methyl-2-oxopentanoate + CoA + NAD+ ⇌ CO2 + Isovaleryl-CoA + NADH  (cytosol)
   Genes: k141_27_37
   Rhea 25177, 25178; KEGG R01651; MetaNetX MNXR102172

4. 2-oxoisovalerate dehydrogenase (acylating; 3-methyl-2-oxobutanoate), EC 1.2.1.25
   3-Methyl-2-oxobutanoate + CoA + NAD+ → CO2 + Isobutyryl-CoA + NADH  (cytosol)
   Genes: k141_27_37
   Rhea 13997, 13998; KEGG R01210; MetaNetX MNXR102173

5. 2-oxoisovalerate dehydrogenase (acylating; 3-methyl-2-oxopentanoate), EC 1.2.1.25
   (S)-3-Methyl-2-oxopentanoate + CoA + NAD+ → 2-Methylbutanoyl-CoA + CO2 + NADH  (cytosol)
   Genes: k141_27_37
   Rhea 30907, 30908; MetaNetX MNXR102174

Genes: k141_17_273, k141_17_274, k141_27_37

Subsystem: Valine, leucine and isoleucine degradation